One subsystem of AGORA2 Salmonella enterica subsp enterica serovar Anatum str 06 0532, a genome-scale metabolic model of Salmonella enterica subsp enterica serovar Anatum str 06 0532, version 2.01: 17 reactions and 20 genes.

1. 5aizc decarboxylase, EC 4.1.1.21
   5-amino-1-(5-phospho-D-ribosyl)imidazole-4-carboxylate + H+ -> 5-amino-1-(5-phospho-D-ribosyl)imidazole + CO2  (cytosol)
   Genes: (L089_RS0113875 and L089_RS0113880) or L089_RS0113875 or L089_RS0113880
   MetaNetX MNXR81638

2. 5-Hydroxyisourate amidohydrolase
   5-Hydroxyisourate + H2O <-> 5-Hydroxy-2-oxo-4-ureido-2,5-dihydro-1H-imidazole-5-carboxylate + H+  (cytosol)
   Genes: WP_000126604.1 or WP_023243280.1 or L089_RS0118670

3. Adenosine Deaminase, EC 3.5.4.4
   Adenosine + H2O + H+ -> Inosine + Ammonium  (cytosol)
   Genes: WP_020839371.1 or L089_RS0120250
   Rhea 24411; KEGG R01560; MetaNetX MNXR95432

4. Purine-Nucleoside Phosphorylase (Inosine), EC 2.4.2.1, 2.4.2.15
   Inosine + phosphate <-> Hypoxanthine + alpha-D-Ribose 1-phosphate  (cytosol)
   Genes: L089_RS0104535 or WP_000224864.1
   Rhea 27649; KEGG R01863; MetaNetX MNXR103347

5. Purine-Nucleoside Phosphorylase (Deoxyinosine), EC 2.4.2.1, 2.4.2.4
   Deoxyinosine + phosphate <-> 2-Deoxy-D-ribose 1-phosphate + Hypoxanthine  (cytosol)
   Genes: L089_RS0104535 or WP_000224864.1
   Rhea 27753; KEGG R02748; MetaNetX MNXR103348

6. Purine-Nucleoside Phosphorylase (Deoxyadenosine), EC 2.4.2.1
   2-deoxyadenosine + phosphate <-> 2-Deoxy-D-ribose 1-phosphate + Adenine  (cytosol)
   Genes: L089_RS0104535 or WP_000224864.1
   Rhea 27745; KEGG R02557; MetaNetX MNXR103344

7. Purine-Nucleoside Phosphorylase (Deoxyguanosine), EC 2.4.2.1, 2.4.2.4
   Deoxyguanosine + phosphate <-> 2-Deoxy-D-ribose 1-phosphate + Guanine  (cytosol)
   Genes: L089_RS0104535 or WP_000224864.1
   Rhea 27741; KEGG R01969; MetaNetX MNXR103346

8. Guanine Deaminase, EC 3.5.4.3
   Guanine + H2O + H+ -> Ammonium + Xanthine  (cytosol)
   Genes: WP_020839371.1 or L089_RS0120250
   Rhea 14668; KEGG R01676; MetaNetX MNXR100464

9. Xanthine phosphoribosyltransferase, reversible, EC 2.4.2.22, 2.4.2.8
   Diphosphate + Xanthosine 5-phosphate <-> 5-Phospho-alpha-D-ribose 1-diphosphate + Xanthine  (cytosol)
   Genes: L089_RS0108240 or L089_RS0112780 or WP_001292018.1
   MetaNetX MNXR70076

10. Purine-Nucleoside Phosphorylase (Guanosine), EC 2.4.2.1, 2.4.2.15
   Guanosine + phosphate <-> Guanine + alpha-D-Ribose 1-phosphate  (cytosol)
   Genes: L089_RS0104535 or WP_000224864.1
   Rhea 13236; KEGG R02147; MetaNetX MNXR103345

11. Purine nucleoside:orthophosphate ribosyltransferase
   Nebularine + phosphate <-> Purine + alpha-D-Ribose 1-phosphate  (cytosol)
   Genes: WP_000224864.1

12. adenosine hydrolase, EC 3.2.2.8
   Adenosine + H2O -> Adenine + D-ribose  (cytosol)
   Genes: L089_RS0104130
   MetaNetX MNXR68287

13. allantoinase, EC 3.5.2.5
   Allantoin + H2O -> allantoate + H+  (cytosol)
   Genes: L089_RS0113825
   MetaNetX MNXR81659

14. Allantoate amidinohydrolase, EC 3.5.3.4
   allantoate + H2O <-> (-)-Ureidoglycolate + Urea  (cytosol)
   Genes: WP_024155547.1
   MetaNetX MNXR665

15. ureidoglycolate dehydrogenase, EC 1.1.1.154
   NAD+ + (-)-Ureidoglycolate -> H+ + NADH + Oxalureate  (cytosol)
   Genes: (WP_000104231.1 or WP_023243148.1 or L089_RS0113850) or (WP_023243148.1 or L089_RS0113850 or WP_000104231.1)
   MetaNetX MNXR5296

16. (S)-urdglyc[c]:nad[c]P+ oxidoreductase, EC 1.1.1.154
   NADP+ + (-)-Ureidoglycolate <-> H+ + NADPH + Oxalureate  (cytosol)
   Genes: (L089_RS0113850 or WP_023243148.1 or WP_000104231.1) or (WP_023243148.1 or L089_RS0113850 or WP_000104231.1)
   MetaNetX MNXR6856

17. 5-Nucleotidase (IMP), EC 3.1.3.5, 3.1.3.99
   H2O + IMP -> Inosine + phosphate  (cytosol)
   Genes: L089_RS0102000 or L089_RS0113685
   Rhea 27721; KEGG R01126; MetaNetX MNXR102030

Subsystem: Purine catabolism